# Oxidative phosphorylation - Actinoplanes sp. L3-i22
KEGG pathway actl00190
Organism: Actinoplanes sp. L3-i22 (Prokaryotes > Bacteria > Actinomycetota > Actinoplanes)
Derived from the reference map by orthology, which does not show that the pathway is active here.
Only part of this genome's gene assignments is listed here.
Class: Metabolism > Energy metabolism

Reactions:
* Succinate + Quinone => Fumarate + Hydroquinone. Quinone + Succinate <=> Hydroquinone + Fumarate (R02164, EC 1.3.5.1). Catalysed by succinate dehydrogenase flavoprotein subunit: sdhA (L3i22_016740), sdhA (L3i22_099780); succinate dehydrogenase iron-sulfur subunit: sdhB (L3i22_016730), L3i22_099790; succinate dehydrogenase cytochrome b subunit: L3i22_016750.
* Ubiquinone + NADH + H+ => Ubiquinol + NAD+. Ubiquinone + NADH + H+ + 4 H+ <=> Ubiquinol + NAD+ + 4 H+ (R11945, EC 7.1.1.2). Catalysed by NADH-quinone oxidoreductase subunit A: nuoA (L3i22_002310), L3i22_101830; NADH-quinone oxidoreductase subunit B: L3i22_002320, L3i22_005800; NADH-quinone oxidoreductase subunit C: nuoC (L3i22_002330), L3i22_005860; NADH-quinone oxidoreductase subunit D: nuoD2 (L3i22_002340), nuoD1 (L3i22_103980); NADH-quinone oxidoreductase subunit E: nuoE (L3i22_002350); NADH-quinone oxidoreductase subunit F: nuoF (L3i22_002360); NADH-quinone oxidoreductase subunit G: nuoG (L3i22_002370); NADH-quinone oxidoreductase subunit H: nuoH (L3i22_002380), nuoH (L3i22_005870); NADH-quinone oxidoreductase subunit I: nuoI (L3i22_002390), nuoI2 (L3i22_005880); NADH-quinone oxidoreductase subunit J: nuoJ (L3i22_002400), L3i22_005890; NADH-quinone oxidoreductase subunit K: nuoK (L3i22_002410), nuoK1 (L3i22_005900); NADH-quinone oxidoreductase subunit L: nuoL (L3i22_002420), L3i22_005910; NADH-quinone oxidoreductase subunit M: L3i22_002430, L3i22_005920; NADH-quinone oxidoreductase subunit N: nuoN (L3i22_002440), nuoN (L3i22_005930).

Other genes on the map:
* cydA (L3i22_028910): cytochrome ubiquinol oxidase subunit I [K00425; EC 7.1.1.7]
* cydA (L3i22_029320): cytochrome ubiquinol oxidase subunit I [K00425; EC 7.1.1.7]
* cydB (L3i22_028900): cytochrome c oxidase assembly protein [K00426; EC 7.1.1.7]
* L3i22_029310: cytochrome c oxidase assembly protein [K00426; EC 7.1.1.7]
* ppk (L3i22_096660): polyphosphate kinase [K00937; EC 2.7.4.1]
* ppa (L3i22_104280): inorganic pyrophosphatase [K01507; EC 3.6.1.1]
* atpB (L3i22_097760): F-type H+-transporting ATPase subunit a [K02108]
* atpF (L3i22_097740): F-type H+-transporting ATPase subunit b [K02109]
* atpE (L3i22_097750): F-type H+-transporting ATPase subunit c [K02110]
* atpA (L3i22_097720): ATP synthase subunit alpha [K02111; EC 7.1.2.2, 7.2.2.1]
* atpD (L3i22_097700): ATP synthase subunit beta [K02112; EC 7.1.2.2, 7.2.2.1]
* atpH (L3i22_097730): F-type H+-transporting ATPase subunit delta [K02113]
* atpG (L3i22_097710): F-type H+-transporting ATPase subunit gamma [K02115]
* ctaB (L3i22_018260): protoheme IX farnesyltransferase [K02257; EC 2.5.1.141]
* L3i22_018290: cytochrome b561 [K02259; EC 1.17.99.9]
* coxA (L3i22_010090): cytochrome c oxidase subunit 1 [K02274; EC 7.1.1.9]
* coxA (L3i22_019510): cytochrome c oxidase subunit 1 [K02274; EC 7.1.1.9]
* coxA (L3i22_033910): cytochrome c oxidase subunit 1 [K02274; EC 7.1.1.9]
* coxB (L3i22_015870): cytochrome c oxidase subunit II [K02275; EC 7.1.1.9]
* L3i22_015940: hypothetical protein [K02276; EC 7.1.1.9]
* L3i22_003850: hypothetical protein [K03885; EC 1.6.5.9]
* ndh (L3i22_008020): NADH dehydrogenase [K03885; EC 1.6.5.9]
* L3i22_024730: oxidoreductase [K03885; EC 1.6.5.9]
* L3i22_032300: dehydrogenase [K03885; EC 1.6.5.9]
* L3i22_058930: NADH dehydrogenase [K03885; EC 1.6.5.9]
* L3i22_079210: putative NADH dehydrogenase (NDH) [K03885; EC 1.6.5.9]
* L3i22_015960: putative ubiquinol-cytochrome c reductase cytochrome c subunit [K03889; EC 7.1.1.8]
* qcrA (L3i22_015970): ubiquinol-cytochrome c reductase iron-sulfur subunit [K03890; EC 7.1.1.8]
* qcrB (L3i22_015980): ubiquinol-cytochrome c reductase cytochrome b subunit [K03891; EC 7.1.1.8]
* L3i22_008160: polyphosphate kinase 2 [K22468; EC 2.7.4.34]
* L3i22_033280: polyphosphate kinase 2 [K22468; EC 2.7.4.34]
* L3i22_040870: hypothetical protein [K22468; EC 2.7.4.34]
* L3i22_015880: cytochrome c oxidase polypeptide 4 [K27109; EC 7.1.1.9]

Modules complete in this genome:
* NADH:quinone oxidoreductase, prokaryotes (M00144)
* Cytochrome bc1 complex respiratory unit (M00151)
* Cytochrome c oxidase, prokaryotes (M00155)
* F-type ATPase, prokaryotes and chloroplasts (M00157)
